One subsystem of SRR9219953.asm1 (Gibbons-Lab/2021_microbiome_course_data), a genome-scale metabolic model of an organism or community that the file does not name: 8 reactions and 18 genes.
The model file names no subsystems; reactions are grouped by the subsystem or pathway that their identifiers have in BiGG, VMH, KEGG or MetaCyc, so a group may be only a fragment of its pathway.

reaction | equation | compartment | EC | gene rule | PMID
Aminoacetone:oxygen oxidoreductase(deaminating)(flavin-containing) | Aminoacetone + H2O + O2 → Hydrogen peroxide + Methylglyoxal + Ammonium | cytosol | 1.4.3.21, 1.4.3.4, 1.4.3.6 | - | -
Aldose reductase (methylglyoxal) | H+ + Methylglyoxal + NADPH → Acetol cytosol + NADP+ | cytosol | 1.1.1.- | k141_112_283 or k141_112_81 or k141_18_39 or k141_47_258 or k141_47_267 or k141_48_295 or k141_59_129 or k141_74_18 or k141_84_227 or k141_95_1018 or k141_95_885 | -
Glyoxalase III | H2O + Methylglyoxal → H+ + D-Lactate | cytosol | 4.2.1.130 | k141_49_156 | -
D-Lactaldehyde:NAD+ 1-oxidoreductase | H+ + Methylglyoxal + NADH → D-Lactaldehyde + NAD+ | cytosol | 1.1.1.78, 1.1.1.79 | k141_45_24 or k141_47_258 or k141_84_227 | -
Lacaldehyde reductase (R-propane-1,2-diol forming) | H+ + D-Lactaldehyde + NADH ⇌ (R)-Propane-1,2-diol + NAD+ | cytosol | 1.1.1.77 | k141_47_258 or k141_84_165 | -
Lactoylglutathione lyase | Reduced glutathione + Methylglyoxal → (R)-S-Lactoylglutathione | cytosol | 4.4.1.5 | k141_112_113 or k141_18_277 or k141_49_156 | -
Hydroxyacylglutathione hydrolase | H2O + (R)-S-Lactoylglutathione → Reduced glutathione + H+ + D-Lactate | cytosol | 3.1.2.6 | k141_48_290 or k141_49_156 | -
Methylglyoxal synthase | Dihydroxyacetone phosphate → Methylglyoxal + Phosphate | cytosol | 4.2.3.3 | k141_95_588 (can also be spontaneous) | -

Subsystem: Methylglyoxal Metabolism